Lactobacillus casei UW4 (Tjmoutinho/Lactobacillus): Pentose and glucuronate interconversions
Organism: Lacticaseibacillus casei UW4
8 reactions and 10 genes.
The model file names no subsystems; reactions are grouped by the subsystem or pathway that their identifiers have in BiGG, VMH, KEGG or MetaCyc, so a group may be only a fragment of its pathway.

1. ATP:D-ribulose 5-phosphotransferase (rxn01114_c), EC 2.7.1.16, 2.7.1.47
   ATP + D-Ribulose <=> ADP + H+ + D-Ribulose5-phosphate  (cytosol)
   Genes: 1051661_._3_._peg_._382

2. D-xylose aldose-ketose-isomerase (rxn01044_c), EC 5.3.1.5
   Xylose <=> D-Lyxulose  (cytosol)
   Genes: 1051661_._3_._peg_._1090

3. UTP:alpha-D-glucose-1-phosphate uridylyltransferase (rxn00213_c), EC 2.7.7.9
   UTP + Glucose-1-phosphate <=> PPi + UDP-glucose  (cytosol)
   Genes: 1051661_._3_._peg_._1063 or 1051661_._3_._peg_._2019

4. rxn05122 (rxn05122_c), EC 3.2.1.67
   H2O + Digalacturonate <=> 2 D-Galacturonate  (cytosol)
   Genes: 1051661_._3_._peg_._902

5. L-ribulose-5-phosphate 3-epimerase (rxn02321_c), EC 5.-.-.-, 5.1.3.1, 5.1.3.22
   L-ribulose-5-phosphate <=> L-Xylulose 5-phosphate  (cytosol)
   Genes: 1051661_._3_._peg_._1785 or 1051661_._3_._peg_._576

6. L-Arabitol:NADP+ 1-oxidoreductase (rxn01291_c), EC 1.1.1.21
   NADP + L-Lyxitol <=> NADPH + H+ + L-Arabinose  (cytosol)
   Genes: 1051661_._3_._peg_._271

7. L-Arabinose aldose-ketose-isomerase (rxn01292_c), EC 5.3.1.4
   L-Arabinose <=> L-Ribulose  (cytosol)
   Genes: 1051661_._3_._peg_._816

8. L-xylulose 1-phosphate glycolaldehyde-lyase (glycerone-phosphate-forming) (rxn01308_c), EC 4.1.2.19
   L-Xylulose 1-phosphate <=> Glycerone-phosphate + Glycolaldehyde  (cytosol)
   Genes: 1051661_._3_._peg_._223

Genes: 1051661_._3_._peg_._382, 1051661_._3_._peg_._816, 1051661_._3_._peg_._1090, 1051661_._3_._peg_._1063, 1051661_._3_._peg_._2019, 1051661_._3_._peg_._902, 1051661_._3_._peg_._1785, 1051661_._3_._peg_._576, 1051661_._3_._peg_._271, 1051661_._3_._peg_._223